One subsystem of 28135.5 (emmamglass/Bacterial_Pathogens_GENRE_Database), a genome-scale metabolic model of Segatella oris: 21 reactions and 24 genes.
The model file names no subsystems; reactions are grouped by the subsystem or pathway that their identifiers have in BiGG, VMH, KEGG or MetaCyc, so a group may be only a fragment of its pathway.
The model names genes by KEGG entries, such as poc:NCTC13071_01329. These are probably homologs, not this organism's own genes.

- UDP-glucose <-> UDP-galactose in the cytosol. 4-epimerase (EC 5.1.3.2), encoded by poc:NCTC13071_01329 or bvs:BARVI_07710 or abq:ABAZ39_23835.
- UDP-galactose <-> UDP-D-galacto-1,4-furanose in the cytosol. UDP-D-galactopyranose furanomutase (EC 5.4.99.9), encoded by poc:NCTC13071_01973.
- H2O -> beta D-Galactose in the cytosol. Galactan Galactohydrolase (EC 3.2.1.145, 3.2.1.23), encoded by lrs:PX52LOC_03356 or pgm:PGRAT_12305 or poc:NCTC13071_01013 or poc:NCTC13071_00828 or fls:GLV81_10835 or psn:Pedsa_3402 or poc:NCTC13071_02040 or poc:NCTC13071_00467 or alus:STSP2_02529 or bth:BT_3293.
- beta-Lactose + H2O <-> beta D-Galactose + ALPHA-D-GLUCOSE in the cytosol. Lactose galactohydrolase (EC 3.2.1.108), encoded by lrs:PX52LOC_03356 or pgm:PGRAT_12305 or poc:NCTC13071_00828 or fls:GLV81_10835 or psn:Pedsa_3402 or poc:NCTC13071_02040 or poc:NCTC13071_00467 or alus:STSP2_02529 or bth:BT_3293.
- Melibiose + H2O <-> alpha-D-Galactose + ALPHA-D-GLUCOSE in the cytosol. Melibiose Galactohydrolase (EC 3.2.1.22), encoded by bvs:BARVI_10620 or fpla:A4U99_12085 or poc:NCTC13071_01506.
- Melitose + H2O <-> Sucrose + alpha-D-Galactose in the cytosol. R06070 (EC 3.2.1.-, 3.2.1.22), encoded by bvs:BARVI_10620 or fpla:A4U99_12085 or poc:NCTC13071_01506.
- H2O + Sucrose <-> D-Fructose + ALPHA-D-GLUCOSE in the cytosol. Sucrose Alpha-Glucohydrolase (EC 3.2.1.10, 3.2.1.20, 3.2.1.26), encoded by pbj:VN24_13745 or acm:AciX9_0202 or hyj:FHG12_11455 or llj:LG36_0645.
- H2O + Stachyose <-> D-Fructose + Manninotriose in the cytosol. Stachyose Fructohydrolase (EC 3.2.1.26), encoded by llj:LG36_0645.
- H2O + Melitose <-> D-Fructose + Melibiose in the cytosol. Raffinose Fructohydrolase (EC 3.2.1.26), encoded by llj:LG36_0645.
- Manninotriose + H2O <-> Galactose + Melibiose in the cytosol. Manninotriose Galactohydrolase (EC 3.2.1.22), encoded by bvs:BARVI_10620 or fpla:A4U99_12085 or poc:NCTC13071_01506.
- Galactosylglycerol + H2O <-> Glycerol + Galactose in the cytosol. Galactosylglycerol Galactohydrolase (EC 3.2.1.22), encoded by bvs:BARVI_10620 or fpla:A4U99_12085 or poc:NCTC13071_01506.
- Melibiitol + H2O <-> Sorbitol + Galactose in the cytosol. Melibiitol Galactohydrolase (EC 3.2.1.22), encoded by bvs:BARVI_10620 or fpla:A4U99_12085 or poc:NCTC13071_01506.
- Epimelibiose + H2O <-> D-Mannose + Galactose in the cytosol. Epimelibiose Galactohydrolase (EC 3.2.1.22), encoded by bvs:BARVI_10620 or fpla:A4U99_12085 or poc:NCTC13071_01506.
- Galactinol + H2O <-> L-Inositol + Galactose in the cytosol. 3-O-Alpha-D-Galactosyl-1D-Myo-Inositol Galactohydrolase (EC 3.2.1.22), encoded by bvs:BARVI_10620 or fpla:A4U99_12085 or poc:NCTC13071_01506.
- ATP + Galactose <-> D-Galactose 1-phosphate + ADP + H+ in the cytosol. ATP:D-galactose 1-phosphotransferase (EC 2.7.1.6), encoded by poc:NCTC13071_01652.
- Stachyose + H2O <-> Melitose + alpha-D-Galactose in the cytosol. R03634 (EC 3.2.1.22), encoded by bvs:BARVI_10620 or fpla:A4U99_12085 or poc:NCTC13071_01506.
- D-Tagatose 6-phosphate + CTP <-> D-Tagatose 1,6-biphosphate + H+ + CDP in the cytosol. CTP:D-Tagatose 6-phosphate 1-phosphotransferase (EC 2.7.1.11), encoded by poc:NCTC13071_01318.
- ITP + D-Tagatose 6-phosphate <-> H+ + IDP + D-Tagatose 1,6-biphosphate in the cytosol. ITP:D-Tagatose 6-phosphate 1-phosphotransferase (EC 2.7.1.11), encoded by poc:NCTC13071_01318.
- UTP + D-Tagatose 6-phosphate <-> UDP + H+ + D-Tagatose 1,6-biphosphate in the cytosol. UTP:D-Tagatose 6-phosphate 1-phosphotransferase (EC 2.7.1.11), encoded by poc:NCTC13071_01318.
- ATP + D-Tagatose 6-phosphate <-> ADP + H+ + D-Tagatose 1,6-biphosphate in the cytosol. ATP:D-tagatose-6-phosphate 1-phosphotransferase (EC 2.7.1.11, 2.7.1.144, 2.7.1.56), encoded by poc:NCTC13071_01318.
- Dulcose + Protein N-pros-phosphohistidine <-> Galactitol 1-phosphate + Protein histidine in the cytosol. Protein-N(pai)-phosphohistidine:sugar N(pai)-phosphotransferase (EC 2.7.1.69), encoded by poc:NCTC13071_02251.

Genes: poc:NCTC13071_01329, bvs:BARVI_07710, abq:ABAZ39_23835, lrs:PX52LOC_03356, pgm:PGRAT_12305, poc:NCTC13071_01013, poc:NCTC13071_00828, fls:GLV81_10835, psn:Pedsa_3402, poc:NCTC13071_02040, poc:NCTC13071_00467, alus:STSP2_02529, bth:BT_3293, bvs:BARVI_10620, fpla:A4U99_12085, poc:NCTC13071_01506, pbj:VN24_13745, acm:AciX9_0202, hyj:FHG12_11455, llj:LG36_0645, poc:NCTC13071_01318, poc:NCTC13071_02251, poc:NCTC13071_01652, poc:NCTC13071_01973

Subsystem: Galactose metabolism